1208_or_mb1_mdr_rdr_dp_mb2_lib_bz_fix (JorgeAEP/JorgeEspejel_MasterThesis): Murein Recycling
Organism: an organism or community that the file does not name
28 reactions and 16 genes.
The model file names no subsystems; reactions are grouped by the subsystem or pathway that their identifiers have in BiGG, VMH, KEGG or MetaCyc, so a group may be only a fragment of its pathway.

reaction | equation | compartment | EC | gene rule | PMID
MDDEP3pp: Murein D,D-endopeptidase (murein5px4p) (periplasm) | H2O + Two disacharide linked murein units, pentapeptide crosslinked tetrapeptide (A2pm->D-ala) (middle of chain) -> Two linked disacharide pentapeptide and tetrapeptide murein units (uncrosslinked, middle of chain) | periplasm | - | GJPKOK_01588 or GJPKOK_03114 or GJPKOK_03351 | -
MDDEP4pp: Murein D,D-endopeptidase (murein4px4px4p) (periplasm) | H2O + Three disacharide linked murein units (tetrapeptide crosslinked tetrapeptide (A2pm->D-ala) & tetrapeptide corsslinked tetrapeptide (A2pm->D-ala)) (middle of chain) -> Three disacharide linked murein units (tetrapeptide crosslinked tetrapeptide (A2pm->D-ala), one uncrosslinked tetrapaptide) (middle of chain) | periplasm | - | GJPKOK_01588 or GJPKOK_03114 or GJPKOK_03351 | -
MLTGY4pp: Murein lytic transglycosylase (murein4px4p4p) (periplasm) | Three disacharide linked murein units (tetrapeptide crosslinked tetrapeptide (A2pm->D-ala), one uncrosslinked tetrapaptide) (middle of chain) -> N-Acetyl-D-glucosamine(anhydrous)N-Acetylmuramyl-tetrapeptide + Two disacharide linked murein units, tetrapeptide corsslinked tetrapeptide (A2pm->D-ala) (middle of chain) | periplasm | - | - | -
AGM4PApp: N-Acetyl-D-glucosamine(anhydrous)N-Acetylmuramyl-tetrapeptide amidase (periplasm) | N-Acetyl-D-glucosamine(anhydrous)N-Acetylmuramyl-tetrapeptide + H2O -> L-alanine-D-glutamate-meso-2,6-diaminoheptanedioate-D-alanine + N-Acetyl-D-glucosamine(anhydrous)N-Acetylmuramic acid | periplasm | - | - | -
4PCPpp: Tetrapeptide L,D-carboxypeptidase (periplasm) | L-alanine-D-glutamate-meso-2,6-diaminoheptanedioate-D-alanine + H2O -> L-alanine-D-glutamate-meso-2,6-diaminoheptanedioate + D-Alanine | periplasm | - | GJPKOK_03351 | -
3PEPTabcpp: Tripeptide (LalaDgluMdap) transport via ABC system (periplasm) | L-alanine-D-glutamate-meso-2,6-diaminoheptanedioate [periplasm] + ATP [cytosol] + H2O [cytosol] -> L-alanine-D-glutamate-meso-2,6-diaminoheptanedioate [cytosol] + ADP [cytosol] + H+ [cytosol] + Phosphate [cytosol] | several | - | GJPKOK_01420 or GJPKOK_02830 or (GJPKOK_01523 and GJPKOK_03632) or (GJPKOK_02267 and GJPKOK_03632) or (GJPKOK_01523 and GJPKOK_02293 and GJPKOK_03632) or (GJPKOK_02267 and GJPKOK_02293 and GJPKOK_03632) | -
LADGMDH: L-alanyl-gamma-D-glutamyl-meso-diaminopimelate hydrolase | L-alanine-D-glutamate-meso-2,6-diaminoheptanedioate + H2O -> Meso-2,6-Diaminoheptanedioate + L-alanine-D-glutamate | cytosol | - | - | -
ALAGLUE: L-alanyl-gamma-glutamate epimerase | L-alanine-D-glutamate <-> L-alanine-L-glutamate | cytosol | 5.1.1.20 | - | -
LALGP: L-alanyl-gamma-L-glutamate peptidase | L-alanine-L-glutamate + H2O -> L-Alanine + L-Glutamate | cytosol | 3.4.13.18 | GJPKOK_02403 | -
4PEPTabcpp: Tetrapeptide (LalaDgluMdapDala) transport via ABC system (periplasm) | L-alanine-D-glutamate-meso-2,6-diaminoheptanedioate-D-alanine [periplasm] + ATP [cytosol] + H2O [cytosol] -> L-alanine-D-glutamate-meso-2,6-diaminoheptanedioate-D-alanine [cytosol] + ADP [cytosol] + H+ [cytosol] + Phosphate [cytosol] | several | - | GJPKOK_01420 or GJPKOK_02830 or (GJPKOK_01523 and GJPKOK_03632) or (GJPKOK_02267 and GJPKOK_03632) or (GJPKOK_01520 and GJPKOK_01523 and GJPKOK_03632) | -
UM4PL: UDP-N-acetylmuramate:L-alanyl-gamma-D-glutamyl-meso-diaminopimelate-D-alanine ligase | L-alanine-D-glutamate-meso-2,6-diaminoheptanedioate-D-alanine + ATP + UDP-N-acetylmuramate -> ADP + H+ + Phosphate + UDP-N-acetylmuramoyl-L-alanyl-D-gamma-glutamyl-meso-2,6-diaminopimelate-D-alanine | cytosol | - | - | -
UM4PCP: UDP-N-acetylmuramoyl-L-alanyl-D-gamma-glutamyl-meso-2,6-diaminopimelate-D-alanine L,D-carboxypeptidase | H2O + UDP-N-acetylmuramoyl-L-alanyl-D-gamma-glutamyl-meso-2,6-diaminopimelate-D-alanine -> D-Alanine + UDP-N-acetylmuramoyl-L-alanyl-D-gamma-glutamyl-meso-2,6-diaminopimelate | cytosol | - | - | -
AGM4PCPpp: N-Acetyl-D-glucosamine(anhydrous)N-Acetylmuramyl-tetrapeptide L,D-carboxypeptidase (periplasmic) | N-Acetyl-D-glucosamine(anhydrous)N-Acetylmuramyl-tetrapeptide + H2O -> D-Alanine + N-Acetyl-D-glucosamine(anhydrous)N-Acetylmuramyl-tripeptide | periplasm | - | GJPKOK_03351 | -
AGM3PApp: N-Acetyl-D-glucosamine(anhydrous)N-Acetylmuramyl-tripeptide amidase (periplasm) | N-Acetyl-D-glucosamine(anhydrous)N-Acetylmuramyl-tripeptide + H2O -> L-alanine-D-glutamate-meso-2,6-diaminoheptanedioate + N-Acetyl-D-glucosamine(anhydrous)N-Acetylmuramic acid | periplasm | - | - | -
AGM3Pt2pp: GlcNAc-anhMurNAc tripeptide transport in via proton symport (periplasm) | N-Acetyl-D-glucosamine(anhydrous)N-Acetylmuramyl-tripeptide [periplasm] + H+ [periplasm] -> N-Acetyl-D-glucosamine(anhydrous)N-Acetylmuramyl-tripeptide [cytosol] + H+ [cytosol] | several | - | - | -
AGM3PH: N-Acetyl-D-glucosamine(anhydrous)N-Acetylmuramyl-tripeptide beta -1,4-N-acetylglucosaminidase | N-Acetyl-D-glucosamine(anhydrous)N-Acetylmuramyl-tripeptide + H2O -> N-Acetyl-D-glucosamine + 1,6-anhydrous-N-Acetylmuramyl-tripeptide | cytosol | - | GJPKOK_01364 or GJPKOK_03807 | -
ACGAMK: N-acetylglucosamine kinase | N-Acetyl-D-glucosamine + ATP -> N-Acetyl-D-glucosamine 6-phosphate + ADP + H+ | cytosol | 2.7.1.59 | GJPKOK_01401 or GJPKOK_03891 | -
AM3PA: Anhydrous-N-Acetylmuramyl-tripeptide amidase | 1,6-anhydrous-N-Acetylmuramyl-tripeptide + H2O -> L-alanine-D-glutamate-meso-2,6-diaminoheptanedioate + 1,6-anhydrous-N-Acetylmuramate | cytosol | - | - | -
ANHMK: 1,6-anhydrous-N-Acetylmuramate kinase | 1,6-anhydrous-N-Acetylmuramate + ATP + H2O -> N-acetylmuramate 6-phosphate + ADP + H+ | cytosol | - | - | -
AGM4Pt2pp: GlcNAc-anhMurNAc tetrapeptide transport in via proton symport (periplasm) | N-Acetyl-D-glucosamine(anhydrous)N-Acetylmuramyl-tetrapeptide [periplasm] + H+ [periplasm] -> N-Acetyl-D-glucosamine(anhydrous)N-Acetylmuramyl-tetrapeptide [cytosol] + H+ [cytosol] | several | - | - | -
AGM4PA: N-Acetyl-D-glucosamine(anhydrous)N-Acetylmuramyl-tetrapeptide amidase | N-Acetyl-D-glucosamine(anhydrous)N-Acetylmuramyl-tetrapeptide + H2O -> L-alanine-D-glutamate-meso-2,6-diaminoheptanedioate-D-alanine + N-Acetyl-D-glucosamine(anhydrous)N-Acetylmuramic acid | cytosol | - | - | -
AGMH: N-Acetyl-D-glucosamine(anhydrous)N-Acetylmuramyl beta -1,4-N-acetylglucosaminidase | N-Acetyl-D-glucosamine(anhydrous)N-Acetylmuramic acid + H2O -> N-Acetyl-D-glucosamine + 1,6-anhydrous-N-Acetylmuramate | cytosol | - | GJPKOK_01364 or GJPKOK_03807 | -
AGM4PH: N-Acetyl-D-glucosamine(anhydrous)N-Acetylmuramyl-tetrapeptide beta -1,4-N-acetylglucosaminidase | N-Acetyl-D-glucosamine(anhydrous)N-Acetylmuramyl-tetrapeptide + H2O -> N-Acetyl-D-glucosamine + 1,6-anhydrous-N-Acetylmuramyl-tetrapeptide | cytosol | - | GJPKOK_01364 or GJPKOK_03807 | -
AM4PA: Anhydrous-N-Acetylmuramyl-tetrapeptide amidase | 1,6-anhydrous-N-Acetylmuramyl-tetrapeptide + H2O -> L-alanine-D-glutamate-meso-2,6-diaminoheptanedioate-D-alanine + 1,6-anhydrous-N-Acetylmuramate | cytosol | - | - | -
MDDEP1pp: Murein D,D-endopeptidase (murein4px4p) (periplasm) | H2O + Two disacharide linked murein units, tetrapeptide corsslinked tetrapeptide (A2pm->D-ala) (middle of chain) -> Two linked disacharide tetrapeptide murein units (uncrosslinked, middle of chain) | periplasm | - | GJPKOK_01588 or GJPKOK_03114 or GJPKOK_03351 | -
MLTGY1pp: Murein lytic transglycosylase (murein4p4p) (periplasm) | Two linked disacharide tetrapeptide murein units (uncrosslinked, middle of chain) -> 2 N-Acetyl-D-glucosamine(anhydrous)N-Acetylmuramyl-tetrapeptide | periplasm | - | - | -
MLDEP2pp: Murein L,D-endopeptidase (murein5px3p) (periplasm) | H2O + Two disacharide linked murein units, pentapeptide corsslinked tripeptide (A2pm->A2pm) (middle of chain) -> Two linked disacharide pentapeptide and tripeptide murein units (uncrosslinked, middle of chain) | periplasm | - | GJPKOK_03352 | -
MLTGY2pp: Murein lytic transglycosylase (murein4p3p) (periplasm) | Two linked disacharide tetrapeptide and tripeptide murein units (uncrosslinked, middle of chain) -> N-Acetyl-D-glucosamine(anhydrous)N-Acetylmuramyl-tripeptide + N-Acetyl-D-glucosamine(anhydrous)N-Acetylmuramyl-tetrapeptide | periplasm | - | - | -